One subsystem of Path2Models BMID000000142048, a genome-scale metabolic model of Haemophilus influenzae (strain PittEE): 23 reactions and 27 genes.
The model assigns no subsystems; reactions are grouped by the KEGG pathway of their KEGG reaction, so a group may be only a fragment of its pathway. Arrows are two-way because the pipeline did not curate directions.

- H2O + cis-aconitate(3-) <-> citrate in the intracellular. citrate hydro-lyase (cis-aconitate-forming) (EC 4.2.1.3, 4.2.1.4), no gene assigned.
- H2O + acetyl-CoA(4-) + oxaloacetate <-> H(+) + CoA + citrate in the intracellular. acetyl-CoA:oxaloacetate C-acetyltransferase (thioester-hydrolysing) (EC 2.3.3.1, 2.3.3.3, 4.1.3.7), encoded by CGSHiEE_03190 or CGSHiEE_03195 or CGSHiEE_03200.
- CoA + citrate + ATP <-> acetyl-CoA(4-) + oxaloacetate + ADP + phosphate in the intracellular. acetyl-CoA:oxaloacetate C-acetyltransferase [(pro-S)-carboxymethyl-forming, ADP-phosphorylating] (EC 2.3.3.8, 4.1.3.6), encoded by CGSHiEE_03190 or CGSHiEE_03195 or CGSHiEE_03200.
- dihydrolipoylprotein + acetyl-CoA(4-) <-> CoA + [Dihydrolipoyllysine-residue acetyltransferase] S-acetyldihydrolipoyllysine in the intracellular. acetyl-CoA:enzyme N6-(dihydrolipoyl)lysine S-acetyltransferase (EC 2.3.1.12), encoded by CGSHiEE_03900 or CGSHiEE_03895 or CGSHiEE_03905.
- H(+) + [Dihydrolipoyllysine-residue acetyltransferase] S-acetyldihydrolipoyllysine + Thiamine diphosphate <-> 2-Hydroxyethyl-ThPP + Enzyme N6-(lipoyl)lysine in the intracellular. R03270 (EC 1.2.4.1), encoded by CGSHiEE_03905 or CGSHiEE_03895 or CGSHiEE_03900.
- H(+) + H(+) + pyruvate + Thiamine diphosphate <-> CO(2) + 2-Hydroxyethyl-ThPP in the intracellular. pyruvate:thiamin diphosphate acetaldehydetransferase (decarboxylating) (EC 1.2.4.1, 2.2.1.6, 4.1.1.1), encoded by CGSHiEE_03905 or CGSHiEE_05520 or CGSHiEE_05525 or CGSHiEE_08430 or CGSHiEE_03895 or CGSHiEE_03900 or MetaCyc_GJDD_758_MONOMER.
- CO(2) + ADP + phosphoenolpyruvate <-> ATP + oxaloacetate in the intracellular. ATP:oxaloacetate carboxy-lyase (transphosphorylating;phosphoenolpyruvate-forming) (EC 4.1.1.49), encoded by CGSHiEE_08015 or CGSHiEE_05850 or MetaCyc_GJDD_1479_MONOMER.
- H(+) + NADH(2-) + oxaloacetate <-> NAD(+) + (S)-malate in the intracellular. (S)-malate:NAD+ oxidoreductase (EC 1.1.1.299, 1.1.1.37, 1.1.1.38), encoded by CGSHiEE_05985 or MetaCyc_GJDD_1116_MONOMER.
- H2O + fumarate(2-) <-> (S)-malate in the intracellular. (S)-malate hydro-lyase (fumarate-forming) (EC 4.2.1.2), encoded by CGSHiEE_04570 or MetaCyc_GJDD_870_MONOMER or MetaCyc_GJDD_872_MONOMER.
- H(+) + NADH(2-) + Enzyme N6-(lipoyl)lysine <-> dihydrolipoylprotein + NAD(+) in the intracellular. enzyme N6-(dihydrolipoyl)lysine:NAD+ oxidoreductase (EC 1.8.1.4), encoded by CGSHiEE_03895 or CGSHiEE_03740 or CGSHiEE_03745 or CGSHiEE_03900 or CGSHiEE_03905.
- dihydrolipoylprotein + succinyl-CoA(5-) <-> CoA + [Dihydrolipoyllysine-residue succinyltransferase] S-succinyldihydrolipoyllysine in the intracellular. succinyl-CoA:enzyme N6-(dihydrolipoyl)lysine S-succinyltransferase (EC 2.3.1.61), encoded by CGSHiEE_03745 or CGSHiEE_03740 or CGSHiEE_03895.
- [Dihydrolipoyllysine-residue succinyltransferase] S-succinyldihydrolipoyllysine + Thiamine diphosphate <-> 3-Carboxy-1-hydroxypropyl-ThPP + Enzyme N6-(lipoyl)lysine in the intracellular. R03316 (EC 1.2.4.2), encoded by CGSHiEE_03740 or CGSHiEE_03745 or CGSHiEE_03895.
- 2 H(+) + 2-oxoglutarate + Thiamine diphosphate <-> CO(2) + 3-Carboxy-1-hydroxypropyl-ThPP in the intracellular. R00621 (EC 1.2.4.2), encoded by CGSHiEE_03740 or CGSHiEE_03745 or CGSHiEE_03895.
- H(+) + CO(2) + reduced ferredoxin + acetyl-CoA(4-) <-> CoA + oxidized ferredoxin + pyruvate in the intracellular. pyruvate:ferredoxin 2-oxidoreductase (CoA-acetylating) (EC 1.2.7.-, 1.2.7.1), encoded by CGSHiEE_02440 or CGSHiEE_03895 or CGSHiEE_03900 or CGSHiEE_03905.
- 2 H(+) + CO(2) + 2 reduced ferredoxin + succinyl-CoA(5-) <-> CoA + 2 oxidized ferredoxin + 2-oxoglutarate in the intracellular. 2-oxoglutarate:ferredoxin oxidoreductase (decarboxylating) (EC 1.2.7.3), encoded by CGSHiEE_03740 or CGSHiEE_03745 or CGSHiEE_03895.
- H(+) + oxalatosuccinate(3-) <-> CO(2) + 2-oxoglutarate in the intracellular. oxalosuccinate carboxy-lyase (2-oxoglutarate-forming) (EC 1.1.1.41, 1.1.1.42, 4.1.1.-), no gene assigned.
- H(+) + oxaloacetate + GTP <-> CO(2) + GDP(2-) + phosphoenolpyruvate in the intracellular. GTP:oxaloacetate carboxy-lyase (adding GTP;phosphoenolpyruvate-forming) (EC 4.1.1.32), encoded by CGSHiEE_05850 or CGSHiEE_08015.
- H(+) + CO(2) + phosphoenolpyruvate + IDP <-> ITP(3-) + oxaloacetate in the intracellular. ITP:oxaloacetate carboxy-lyase (adding ITP; phosphoenolpyruvate-forming) (EC 4.1.1.32, 4.1.1.49), encoded by CGSHiEE_05850 or CGSHiEE_08015.
- H(+) + phosphate + IDP + succinyl-CoA(5-) <-> CoA + succinate(2-) + ITP(3-) in the intracellular. Succinate:CoA ligase (IDP-forming) (EC 6.2.1.4), encoded by CGSHiEE_06055 or CGSHiEE_06060.
- ADP + phosphate + succinyl-CoA(5-) <-> CoA + succinate(2-) + ATP in the intracellular. Succinate:CoA ligase (ADP-forming) (EC 6.2.1.4, 6.2.1.5), encoded by CGSHiEE_06055 or CGSHiEE_06060.
- H(+) + CoA + succinate(2-) + GTP <-> GDP(2-) + phosphate + succinyl-CoA(5-) in the intracellular. Succinate:CoA ligase (GDP-forming) (EC 6.2.1.4), encoded by CGSHiEE_06055 or CGSHiEE_06060.
- succinate(2-) + Ubiquinone <-> Ubiquinol + fumarate(2-) in the intracellular. Succinate:ubiquinone oxidoreductase (EC 1.3.5.1), encoded by CGSHiEE_07885 or CGSHiEE_07890 or CGSHiEE_07895 or CGSHiEE_07900.
- pyruvate + ATP + bicarbonate <-> H(+) + oxaloacetate + ADP + phosphate in the intracellular. Pyruvate:carbon-dioxide ligase (ADP-forming) (EC 6.4.1.1), no gene assigned.

Subsystem: Citrate cycle (TCA cycle)